One subsystem of Methylocella (SergioBordel/ModelsMethanotrophs), a genome-scale metabolic model of an organism or community that the file does not name: 4 reactions and 2 genes.
The model file names no subsystems; reactions are grouped by the subsystem or pathway that their identifiers have in BiGG, VMH, KEGG or MetaCyc, so a group may be only a fragment of its pathway.

1. adenosine 3 5 bisphosphate sulfite oxidized thioredoxin oxidoreductase 3 phosphoadenosine 5 phosphosulfate forming, EC 1.8.4.8
   3-phosphoadenylylsulfate + trdrd → Adenosine 3-5-bisphosphate + H+ + Sulfite + trdox  (cytosol_0)

2. hydrogen-sulfide:NADP+ oxidoreductase, EC 1.8.1.2, 1.8.2.2
   3 H2O + 3 NADP + H2S ⇌ 3 NADPH + 3 H+ + Sulfite  (cytosol_0)

3. thiosulfate:cyanide sulfurtranserase, EC 2.8.1.1
   HCN + H2S2O3 ⇌ H+ + Sulfite + Thiocyanate  (cytosol_0)

4. FMNH2-dependent monooxygenase (methanesulfonate), EC 1.14.14.34
   O2 + FMNH2 + methanesulfonate → H2O + FMN + Formaldehyde + H+ + Sulfite  (cytosol_0)
   Genes: 6666666_._455589_._peg_._3091 or 6666666_._455589_._peg_._888

Subsystem: Sulfur metabolism